# Cardiolipin Biosynthesis CL(i-13:0/i-12:0/a-15:0/i-14:0) (SMP0056929, PW057850)

Organism: Homo sapiens
Category: Disease

## Summary
Cardiolipin (CL) is an important component of the inner mitochondrial membrane where it constitutes about 20% of the total lipid composition. It is essential for the optimal function of numerous enzymes that are involved in mitochondrial energy metabolism. (Wikipedia) Cardiolipin biosynthesis occurs mainly in the mitochondria, but there also exists an alternative synthesis route for CDP-diacylglycerol that takes place in the endoplasmic reticulum. This second route may supplement this pathway. All membrane-localized enzymes are coloured dark green in the image. First, dihydroxyacetone phosphate (or glycerone phosphate) from glycolysis is used by the cytosolic enzyme glycerol-3-phosphate dehydrogenase [NAD(+)] to synthesize sn-glycerol 3-phosphate. Second, the mitochondrial outer membrane enzyme glycerol-3-phosphate acyltransferase esterifies an acyl-group to the sn-1 position of sn-glycerol 3-phosphate to form 1-acyl-sn-glycerol 3-phosphate (lysophosphatidic acid or LPA). Third, the enzyme 1-acyl-sn-glycerol-3-phosphate acyltransferase converts LPA into phosphatidic acid (PA or 1,2-diacyl-sn-glycerol 3-phosphate) by esterifying an acyl-group to the sn-2 position of the glycerol backbone. PA is then transferred to the inner mitochondrial membrane to continue cardiolipin synthesis. Fourth, magnesium-dependent phosphatidate cytidylyltransferase catalyzes the conversion of PA into CDP-diacylglycerol. Fifth, CDP-diacylglycerol--glycerol-3-phosphate 3-phosphatidyltransferase synthesizes phosphatidylglycerophosphate (PGP). Sixth, phosphatidylglycerophosphatase and protein-tyrosine phosphatase dephosphorylates PGP to form phosphatidylglycerol (PG). Last, cardiolipin synthase catalyzes the synthesis of cardiolipin by transferring a phosphatidyl group from a second CDP-diacylglycerol to PG. It requires a divalent metal cation cofactor. Newly synthesized cardiolipins undergo remodeling, a process carried out by the enzyme tafazzin. A mutated tafazzin gene disrupts this post-synthetic remodeling and causes Barth syndrome (BTHS), an X-linked human disease (PMID: 16973164). BTHS patients seem to lack acyl specificity and consequently, many potential cardiolipin species can exist (PMID: 16226238).

## Proteins
Phosphatidate cytidylyltransferase 2 (CDS2, O95674); Cardiolipin synthase (CRLS1, Q9UJA2); CDP-diacylglycerol--glycerol-3-phosphate 3-phosphatidyltransferase, mitochondrial (PGS1, Q32NB8); Glycerol-3-phosphate acyltransferase 1, mitochondrial (GPAM, Q9HCL2); Glycerol-3-phosphate dehydrogenase [NAD(+)], cytoplasmic (GPD1, P21695); Phosphatidylglycerophosphatase and protein-tyrosine phosphatase 1 (PTPMT1, Q8WUK0); 1-acyl-sn-glycerol-3-phosphate acyltransferase epsilon (AGPAT5, Q9NUQ2)

## Metabolites
CDP-DG(a-15:0/i-14:0); CDP-DG(i-13:0/i-12:0); CL(i-13:0/i-12:0/a-15:0/i-14:0); Coenzyme A; Cytidine monophosphate; Cytidine triphosphate; Dihydroxyacetone phosphate; Glycerol 3-phosphate; Hydrogen Ion; Isododecanoyl-CoA; Isotridecanoyl-CoA; LPA(i-13:0/0:0); NAD; NADH; PA(i-13:0/i-12:0); PG(i-13:0/i-12:0); PGP(i-13:0/i-12:0); Phosphate; Pyrophosphate; Water

## Steps
1. NADH + Dihydroxyacetone phosphate + Hydrogen Ion => NAD + Glycerol 3-phosphate; catalysed by Glycerol-3-phosphate dehydrogenase [NAD(+)], cytoplasmic (GPD1)
2. Isotridecanoyl-CoA + Glycerol 3-phosphate => Coenzyme A + LPA(i-13:0/0:0); catalysed by Glycerol-3-phosphate acyltransferase 1, mitochondrial (GPAM)
3. LPA(i-13:0/0:0) + Isododecanoyl-CoA => Coenzyme A + PA(i-13:0/i-12:0); catalysed by 1-acyl-sn-glycerol-3-phosphate acyltransferase epsilon (AGPAT5)
4. Cytidine triphosphate + PA(i-13:0/i-12:0) => CDP-DG(i-13:0/i-12:0) + Pyrophosphate; catalysed by Phosphatidate cytidylyltransferase 2 (CDS2); EC 2.7.7.41
5. CDP-DG(i-13:0/i-12:0) + Glycerol 3-phosphate => Cytidine monophosphate + PGP(i-13:0/i-12:0); catalysed by CDP-diacylglycerol--glycerol-3-phosphate 3-phosphatidyltransferase, mitochondrial (PGS1); EC 2.7.8.5
6. Water + PGP(i-13:0/i-12:0) => PG(i-13:0/i-12:0) + Phosphate; catalysed by Phosphatidylglycerophosphatase and protein-tyrosine phosphatase 1 (PTPMT1)
7. CDP-DG(a-15:0/i-14:0) + PG(i-13:0/i-12:0) => Cytidine monophosphate + CL(i-13:0/i-12:0/a-15:0/i-14:0); catalysed by Cardiolipin synthase (CRLS1)

## Linked pathways
Glycolysis via Dihydroxyacetone phosphate

## References
PMID 16678169, PMID 21173190, PMID 22409430, PMID 18238778, PMID 16460752, PMID 24549054, PMID 7772607, PMID 14702039, PMID 17974005